# Polyketide sugar unit biosynthesis - Achromobacter xylosoxidans NH44784-1996
KEGG pathway axo00523
Organism: Achromobacter xylosoxidans NH44784-1996 (Prokaryotes > Bacteria > Betaproteobacteria > Achromobacter)
The steps and any description are KEGG's general ones. This genome's genes are matched to them by orthology.
Class: Metabolism > Metabolism of terpenoids and polyketides

dTDP-L-Rha biosynthesis, Glc-1P => dTDP-L-Rha (module M00793, partly present):
Step 1: D-Glucose 1-phosphate => dTDP-glucose. dTTP + D-Glucose 1-phosphate <=> Diphosphate + dTDP-glucose (R02328, EC 2.7.7.24). Catalysed by glucose-1-phosphate thymidylyltransferase: NH44784_023991.
Step 2: dTDP-glucose => dTDP-4-oxo-6-deoxy-D-glucose. dTDP-glucose <=> dTDP-4-oxo-6-deoxy-D-glucose + H2O (R06513, EC 4.2.1.46). Catalysed by dTDP-glucose 4,6-dehydratase: NH44784_024091.
Step 3: dTDP-4-oxo-6-deoxy-D-glucose => dTDP-4-dehydro-beta-L-rhamnose. Reaction R06514. No gene is listed for this step.
Step 4: dTDP-4-dehydro-beta-L-rhamnose => dTDP-L-rhamnose. dTDP-L-rhamnose + NADP+ <=> dTDP-4-dehydro-beta-L-rhamnose + NADPH + H+ (R02777, EC 1.1.1.133). Catalysed by dTDP-4-dehydrorhamnose reductase: NH44784_038891.
